Glycolysis/gluconeogenesis in Lactobacillus equicursoris DSM 19284
Subsystem of AGORA2 Lactobacillus equicursoris DSM 19284, a genome-scale metabolic model of Lactobacillus equicursoris DSM 19284, version 2.01. It holds 30 reactions and 37 genes.
Reactions are grouped by the subsystem they have in other AGORA2 strains.

- Water + Salicin 6-phosphate → 2-(Hydroxymethyl)phenol + D-Glucose 6-phosphate in the cytoplasm. 6-phospho-beta-glucosidase (EC 3.2.1.86), encoded by BN147_RS01920 or BN147_RS08545 or BN147_RS05360 or BN147_RS06865 or BN147_RS02335 or BN147_RS01630 or BN147_RS02430 or BN147_RS06870.
- D-Glucose 6-phosphate ⇌ beta-D-glucose 6-phosphate in the cytoplasm. alpha-D-Glucose 6-phosphate ketol-isomerase (EC 5.3.1.9), encoded by BN147_RS07150 or BN147_RS03385.
- beta-D-glucose 6-phosphate ⇌ D-Fructose 6-phosphate in the cytoplasm. beta-D-Glucose 6-phosphate ketol-isomerase (EC 5.3.1.9), encoded by BN147_RS03385 or BN147_RS07150.
- ATP + D-Fructose 6-phosphate → ADP + D-Fructose 1,6-bisphosphate + proton in the cytoplasm. Phosphofructokinase (EC 2.7.1.11), encoded by BN147_RS03260 or BN147_RS04655.
- D-Fructose 1,6-bisphosphate ⇌ Dihydroxyacetone phosphate + Glyceraldehyde 3-phosphate in the cytoplasm. Fructose-Bisphosphate Aldolase (EC 4.1.2.13), encoded by BN147_RS06995.
- Dihydroxyacetone phosphate ⇌ Glyceraldehyde 3-phosphate in the cytoplasm. Triose-Phosphate Isomerase (EC 5.3.1.1), encoded by BN147_RS05675.
- Glyceraldehyde 3-phosphate + Water + Nicotinamide adenine dinucleotide phosphate → 3-Phospho-D-glycerate + 2 proton + Nicotinamide adenine dinucleotide phosphate - reduced in the cytoplasm. glyceraldehyde-3-phosphate dehydrogenase (NADP+) irreversible, encoded by BN147_RS03000.
- 3-Phospho-D-glycerate + ATP ⇌ 3-Phospho-D-glyceroyl phosphate + ADP in the cytoplasm. Phosphoglycerate Kinase (EC 2.7.2.3), encoded by BN147_RS05670.
- Glyceraldehyde 3-phosphate + Nicotinamide adenine dinucleotide + hydrogenphosphate ⇌ 3-Phospho-D-glyceroyl phosphate + proton + Nicotinamide adenine dinucleotide - reduced in the cytoplasm. Glyceraldehyde-3-Phosphate Dehydrogenase (EC 1.2.1.12, 1.2.1.59), encoded by BN147_RS05665.
- D-Glycerate 2-phosphate ⇌ 3-Phospho-D-glycerate in the cytoplasm. Phosphoglycerate Mutase (EC 5.4.2.1, 5.4.2.11, 5.4.2.12), encoded by BN147_RS06225 or BN147_RS02595 or BN147_RS09945 or BN147_RS09045.
- D-Glucose 6-phosphate ⇌ D-Fructose 6-phosphate in the cytoplasm. Glucose-6-Phosphate Isomerase (EC 5.3.1.9), encoded by BN147_RS03385 or BN147_RS07150.
- beta D-Glucose 1-phosphate ⇌ beta-D-glucose 6-phosphate in the cytoplasm. phosphoglucomutase (EC 5.4.2.2), encoded by BN147_RS08375.
- D-Glucose 1-phosphate ⇌ D-Glucose 6-phosphate in the cytoplasm. Phosphoglucomutase (EC 5.4.2.2, 5.4.2.5, 5.4.2.8), no gene assigned.
- Water + Salicin 6-phosphate → 2-(Hydroxymethyl)phenol + beta-D-glucose 6-phosphate in the cytoplasm. Salicin 6 phosphate glucohydrolase (EC 3.2.1.86), encoded by BN147_RS06870 or BN147_RS02430 or BN147_RS08545 or BN147_RS05360 or BN147_RS01920 or BN147_RS02335 or BN147_RS06865 or BN147_RS01630.
- Arbutin 6-phosphate + Water → D-Glucose 6-phosphate + Hydroquinone in the cytoplasm. Arbutin 6-phosphate glucohydrolase (EC 3.2.1.86), encoded by BN147_RS01920 or BN147_RS05360 or BN147_RS08545 or BN147_RS01630 or BN147_RS02335 or BN147_RS06865 or BN147_RS02430 or BN147_RS06870.
- Arbutin 6-phosphate + Water → beta-D-glucose 6-phosphate + Hydroquinone in the cytoplasm. Arbutin 6-phosphate glucohydrolase (EC 3.2.1.86), encoded by BN147_RS02335 or BN147_RS06865 or BN147_RS01630 or BN147_RS05360 or BN147_RS08545 or BN147_RS01920 or BN147_RS06870 or BN147_RS02430.
- Ethanol + Nicotinamide adenine dinucleotide ⇌ Acetaldehyde + proton + Nicotinamide adenine dinucleotide - reduced in the cytoplasm. alcohol dehydrogenase (ethanol) (EC 1.1.1.1, 1.1.1.71), encoded by BN147_RS06010 or BN147_RS07415 or BN147_RS09455.
- 6-Phospho-beta-D-glucosyl-(1,4)-D-glucose + Water → D-Glucose 6-phosphate + D-glucose in the cytoplasm. 6-phospho-beta-glucosidase (EC 3.2.1.86), encoded by BN147_RS06870 or BN147_RS02430 or BN147_RS06865 or BN147_RS02335 or BN147_RS01630 or BN147_RS05360 or BN147_RS08545 or BN147_RS01920.
- beta D-glucose ⇌ D-glucose in the cytoplasm. aldose 1-epimerase (glucose), reversible (EC 5.1.3.3), encoded by BN147_RS02840.
- ATP + D-glucose → ADP + D-Glucose 6-phosphate + proton in the cytoplasm. Hexokinase (D-Glucose:ATP) (EC 2.7.1.1, 2.7.1.2), encoded by BN147_RS03515.
- D-Glycerate 2-phosphate ⇌ Water + Phosphoenolpyruvate in the cytoplasm. Enolase (EC 4.2.1.11), encoded by BN147_RS01265.
- GTP + Oxaloacetate ⇌ Carbon dioxide + GDP + Phosphoenolpyruvate in the cytoplasm. phosphoenolpyruvate carboxykinase (GTP) (EC 4.1.1.32), no gene assigned.
- ADP + proton + Phosphoenolpyruvate → ATP + Pyruvate in the cytoplasm. Pyruvate Kinase (EC 2.7.1.40), encoded by BN147_RS04650.
- L-lactate + Nicotinamide adenine dinucleotide ⇌ proton + Nicotinamide adenine dinucleotide - reduced + Pyruvate in the cytoplasm. L-Lactate Dehydrogenase (EC 1.1.1.27), encoded by BN147_RS03460 or BN147_RS03510.
- ATP + Water + Pyruvate → AMP + 2 proton + Phosphoenolpyruvate + hydrogenphosphate in the cytoplasm. phosphoenolpyruvate synthase (EC 2.7.9.2), encoded by BN147_RS07060.
- ATP + D-Fructose 1-phosphate → ADP + D-Fructose 1,6-bisphosphate + proton in the cytoplasm. fructose-1-phosphate kinase (EC 2.7.1.56), encoded by BN147_RS02835 and BN147_RS02390.
- ATP + D-Glucose 1-phosphate + proton → ADP alpha-D-glucoside(2-) + Diphosphate in the cytoplasm. glucose-1-phosphate adenylyltransferase (EC 2.7.7.27), encoded by BN147_RS03235 and BN147_RS03230.
- ATP + beta D-glucose → ADP + beta-D-glucose 6-phosphate + proton in the cytoplasm. ATPD-glucose 6-phosphotransferase (EC 2.7.1.1), encoded by BN147_RS03515.
- dihydrolipoamide + Nicotinamide adenine dinucleotide → proton + lipoamide + Nicotinamide adenine dinucleotide - reduced in the cytoplasm. pyruvate dehydrogenase (dihydrolipoamide dehydrogenase) (EC 1.8.1.4), encoded by BN147_RS04345.
- ATP + D-Tagatose 6-phosphate → ADP + proton + D-Tagatose 1,6-biphosphate in the cytoplasm. Phosphofructokinase (EC 2.7.1.11), encoded by (BN147_RS02390 and BN147_RS02835) or BN147_RS04655 or BN147_RS03260.